AGORA2 Escherichia coli FRIK2001, a genome-scale metabolic model of Escherichia coli FRIK2001: subsystems with one or two reactions

- 1-Hydroxy-2-naphthoate + 2 H+ + NADH + O2 → 1,2-Naphthalenediol + CO2 + H2O + NAD+ in the cytosol. Salicylate hydroxylase (EC 1.14.13.1), encoded by WP_000170147.1.
- H+ + NADH + O2 + Salicylic acid, o-Hydroxybenzoic acid → Catechol + CO2 + H2O + NAD+ in the cytosol. salicylate,NADH:oxygen oxidoreductase (1-hydroxylating, decarboxylating) (EC 1.14.13.1), encoded by WP_000170147.1.
Subsystem: Polycyclic aromatic hydrocarbon degradation

- ATP + Dimethylallyl diphosphate + H+ ⇌ Isopentenyladenosine-5-triphosphate + Diphosphate in the cytosol. 2-Isopentenyl-diphosphate:ATP delta2-isopentenyltransferase, encoded by WP_000764731.1 or BD69_RS23630.
- ADP + Dimethylallyl diphosphate + H+ ⇌ Isopnetenyladenosine-5-diphosphate + Diphosphate in the cytosol. 2-Isopentenyl-diphosphate:ADP delta2-isopentenyltransferase, encoded by BD69_RS23630 or WP_000764731.1.
Subsystem: Zeatin biosynthesis

- (Hydroxymethylphenyl)succinyl-CoA + NAD+ ⇌ Benzoylsuccinyl-CoA + H+ + NADH in the cytosol. (3S)-3-Hydroxyacyl-CoA:NAD+ oxidoreductase, encoded by BD69_RS19280 or BD69_RS27415.
- 4-Methylmuconolactone ⇌ 3-Methylmuconolactone in the cytosol. 4-Carboxymethyl-4-methylbut-2-en-1,4-olide methylmutase, encoded by WP_001295318.1.
Subsystem: Toluene degradation

- 3-hydroxypropanoyl-CoA(4-) ⇌ H2O + acryloyl-CoA(4-) in the cytosol. 3-Hydroxypropionyl-CoA hydro-lyase, encoded by (BD69_RS27415 or BD69_RS19280) or (BD69_RS15720 or WP_001069467.1).
Subsystem: Carbon fixation pathways in prokaryotes

- 2-Aminobut-2-enoate + H2O ⇌ 2-Oxobutanoate + Ammonium in the cytosol. 2-Aminobut-2-enoate aminohydrolase (spontaneous), encoded by BD69_RS16215.
Subsystem: Glycine, serine and threonine metabolism

- Biuret + H2O ⇌ Allophanate + Ammonium in the cytosol. biuret amidohydrolase, encoded by BD69_RS24135 or WP_000114984.1.
- Biuret + H2O + H+ ⇌ CO2 + Ammonium + Urea in the cytosol. Biuret amidohydrolase, encoded by WP_000114984.1 or BD69_RS24135.
Subsystem: Atrazine degradation

- Benzamide [extracellular space] ⇌ Benzamide [periplasm]. Benzamide diffusion extracellular to periplasm, no gene assigned.
Subsystem: Transport, extracellular

- (3S)-Citryl-CoA ⇌ Acetyl-CoA + H+ + Oxaloacetate in the cytosol. (3S)-citryl-CoA oxaloacetate-lyase (acetyl-CoA-forming), encoded by BD69_RS10140 or WP_000478717.1.
Subsystem: C5-branched dibasic acid metabolism

- 2 Ferrocytochrome C + Hydrogen peroxide + 2 H+ → 2 Ferricytochrome c + 2 H2O in the cytosol. Cytochrome c peroxidase (EC 1.11.1.5), encoded by WP_000784815.1.
- H2O + Diphosphate → H+ + 2 phosphate in the cytosol. Inorganic Diphosphatase (EC 3.6.1.1), encoded by BD69_RS01470 or WP_000055075.1.
Subsystem: Oxidative phosphorylation

- 25(S)-trihydroxycoprostanoyl-CoA + NAD+ ⇌ 3a,7a-Dihydroxy-5b-24-oxocholestanoyl-CoA + H+ + NADH in the cytosol. 3alpha,7alpha,24-trihydroxy-5beta-cholestanoyl-CoA oxidoreductase (NAD), encoded by BD69_RS27415 or BD69_RS19280.
- 11-deoxycorticosterone ⇌ 20-Hydroxy-3-oxopregn-4-en-21-al in the cytosol. 11-Deoxycorticosterone ketol-isomerase, encoded by WP_001033898.1 or BD69_RS21575.
Subsystem: Steroid metabolism

- H2O + Isochorismate → 2,3-Dihydro-2,3-dihydroxybenzoate + Pyruvate in the cytosol. isochorismatase (EC 3.3.2.1), encoded by BD69_RS05835 or WP_000891621.1.
- 2,3-Dihydro-2,3-dihydroxybenzoate + NAD+ ⇌ 2,3-Dihydroxybenzoate + H+ + NADH in the cytosol. 2,3-dihydro-2,3-dihydroxybenzoate dehydrogenase (EC 1.3.1.28), encoded by BD69_RS05840.
Subsystem: Biosynthesis of siderophore group nonribosomal peptides

- CDP-4-dehydro-3-6-dideoxy-D-glucose + H2O + NAD+ ⇌ CDP-4-dehydro-6-deoxy-D-glucose + H+ + NADH in the cytosol. CDP-4-dehydro-3,6-dideoxy-D-glucose:NAD+ 3-oxydoreductase, encoded by WP_000643340.1 or WP_000667043.1.
- CDP-4-dehydro-3-6-dideoxy-D-glucose + H2O + NADP+ ⇌ CDP-4-dehydro-6-deoxy-D-glucose + H+ + NADPH in the cytosol. CDP-4-dehydro-3,6-dideoxy-D-glucose:NADP+ 3-oxydoreductase, encoded by WP_000667043.1 or WP_000643340.1.
Subsystem: Polyketide sugar unit biosynthesis

- 2,3-Dimethylmalate ⇌ Propionate + Pyruvate in the cytosol. 2,3-Dimethylmalate pyruvate-lyase, encoded by WP_000640002.1.
Subsystem: Nicotine degradation

- 2-Oxoglutarate + Gibberellin A9 + O2 ⇌ CO2 + Gibberellin A4 + Succinate in the cytosol. (Gibberellin-9),2-oxoglutarate:oxygen oxidoreductase (3beta-hydroxylating), encoded by WP_000004024.1.
- 2-Oxoglutarate + Gibberellin 20 + O2 → CO2 + Gibberellin 1 + Succinate in the cytosol. (Gibberellin-20),2-oxoglutarate:oxygen oxidoreductase (3beta-hydroxylating), encoded by WP_000004024.1.
Subsystem: Diterpenoid biosynthesis

- H2O + Lactulose → D-Fructose + D-Galactose in the cytosol. B-galactosidase (Lactulose), encoded by 1005479.3.4405_12.peg or 1005479.3.907_12.peg.
Subsystem: Heparan sulfate degradation

- L-Glutamyl-tRNA(Glu) + H+ + NADPH → L-Glutamate 1-semialdehyde + NADP+ + tRNA (Glu) in the cytosol. glutamyl-tRNA reductase (EC 1.2.1.70), encoded by BD69_RS11625 or WP_001299679.1.
- ATP + L-glutamate + tRNA (Glu) → AMP + L-Glutamyl-tRNA(Glu) + Diphosphate in the cytosol. Glutamyl-tRNA synthetase (EC 6.1.1.17), encoded by BD69_RS19605.
Subsystem: tRNA Charging

- gibberellin A1(1-) + H2O → GA2 + D-Galactose in the cytosol. Beta-Galactosidase (EC 3.2.1.23), encoded by BD69_RS04595 or WP_000177948.1.
Subsystem: Glycosphingolipid metabolism

- 5(S)-HPETE(1-) + 2 Reduced glutathione → 5(S)-HETE + Oxidized glutathione + H2O in the cytosol. Glutathione Peroxidase (EC 1.11.1.9), encoded by BD69_RS14960 or WP_001154193.1.
Subsystem: Arachidonic acid metabolism

- 3a,7a-Dihydroxy-5b-24-oxocholestanoyl-CoA + CoA → chenodeoxycholoyl coenzyme a + Propanoyl-CoA in the cytosol. Propanoyl Coenzyme A C-Acyltransferase cytosolic, encoded by BD69_RS04585 or WP_001301800.1.
- NAD+ + 5beta-cholestane-3alpha,7alpha,26-triol ⇌ H+ + NADH + 3alpha,7alpha-dihydroxy-5beta-cholestan-26-al in the cytosol. Alcohol Dehydrogenase Bile Acid Biosynthesis, encoded by BD69_RS25805 or BD69_RS04505 or BD69_RS11780 or BD69_RS01650 or BD69_RS13400.
Subsystem: Bile acid synthesis

- Protein serine ⇌ [Protein]-D-serine in the cytosol. [Protein]-L-serine epimerase, encoded by BD69_RS28115 or WP_000201819.1.
- ATP + Protein histidine → ADP + H+ + Protein N-pros-phosphohistidine in the cytosol. ATP:protein-L-histidine N(pi)-phosphotransferase, encoded by WP_000095707.1 or BD69_RS23300 or BD69_RS19060.
Subsystem: Histone phosphorylation

- cis-2-Methyl-5-isopropylhexa-2,5-dienal + H2O + NAD+ ⇌ cis-2-Methyl-5-isopropylhexa-2,5-dienoic acid + 2 H+ + NADH in the cytosol. cis-2-Methyl-5-isopropylhexa-2,5-dienal dehydrogenase, encoded by WP_000799956.1 or BD69_RS24805.
- H2O + NAD+ + trans-2-Methyl-5-isopropylhexa-2,5-dienal ⇌ 2 H+ + NADH + trans-2-Methyl-5-isopropylhexa-2,5-dienoic acid in the cytosol. trans-2-Methyl-5-isopropylhexa-2,5-dienal dehydrogenase, encoded by WP_000799956.1 or BD69_RS24805.
Subsystem: Limonene and pinene degradation

- Ornithine ⇌ D-ornithinium(1+) in the cytosol. Ornithine racemase, encoded by BD69_RS19280 or BD69_RS27415.
Subsystem: D-Arginine and D-ornithine metabolism

- (Z)-Phenylacetaldehyde oxime ⇌ Benzyl cyanide + H2O in the cytosol. (Z)-phenylacetaldehyde-oxime hydro-lyase, encoded by BD69_RS00555 or BD69_RS11550.
Subsystem: Cyanoamino acid metabolism

- H2O + pantetheine → cysteaminium + (R)-Pantothenate in the cytosol. (R)-Pantetheine Amidohydrolase (EC 3.5.1.92), encoded by WP_000368529.1 or BD69_RS15135.
- N-[(R)-pantothenoyl]-L-cysteinate + ATP ⇌ N-((R)-4-Phosphopantothenoyl)-L-cysteine + ADP + H+ in the cytosol. ATP:Pantothenate 4-Phosphotransferase (EC 2.7.1.33), encoded by BD69_RS28130.
Subsystem: CoA catabolism

- ATP + Lipoate ⇌ lipoyl-AMP(1-) + Diphosphate in the cytosol. RE1944 (EC 2.3.1.65), encoded by BD69_RS31700.
Subsystem: Lipoate metabolism

- 1,2-Dehydroreticulinium + NADPH ⇌ NADP+ + (R)-Reticuline in the cytosol. (R)-reticuline:NADP+ oxidoreductase, encoded by WP_001143832.1 or BD69_RS25350.
- S-Adenosyl-L-methionine + Phospholipid olefinic fatty acid ⇌ S-Adenosyl-L-homocysteine + H+ + Phospholipid methylene fatty acid in the cytosol. S-Adenosyl-L-methionine:unsaturated-phospholipid methyltransferase, encoded by BD69_RS27360.
Subsystem: Isoquinoline alkaloid biosynthesis

- H2O + Sedoheptulose 1,7-bisphosphate → phosphate + Sedoheptulose 7-phosphate in the cytosol. Sedoheptulose 1,7-bisphosphate 1-phosphohydrolase, encoded by BD69_RS17295.
Subsystem: Carbon fixation in photosynthetic organisms

- H2O + Se-Adenosylselenohomocysteine → Adenosine + Selenohomocysteine in the cytosol. Se-Adenosylselenohomocysteine Hydrolase (EC 3.3.1.1), encoded by WP_000891621.1.
- ATP + H2O + Selenide → AMP + phosphate + Selenophosphate in the cytosol. Selenophosphate Synthase (EC 2.7.9.3), encoded by BD69_RS15240 or (WP_000371930.1 or WP_001302096.1).
Subsystem: Selenoamino acid metabolism